One subsystem of blankName (saracardoso/Metabolic_Models), a genome-scale metabolic model of Homo sapiens: 169 reactions and 205 genes (part 1 of 2).

- H+ + leukotriene C4 => 5-L-gamma-glutamyl + LTD4 in the extracellular. MAR01084 (EC 2.3.2.2), encoded by GGT5 or GGT1 or GGTLC2 or GGT7 or GGT2P or GGTLC1 or GGT6. PMID 6122208. Closed in the default model.
- H2O + LTD4 => glycine + leukotriene E4 in the extracellular. MAR01085 (EC 3.4.13.19), encoded by DPEP1 or DPEP3 or DPEP2. PMID 3563417, 6293969. Closed in the default model.
- CoA + H+ + N-acetyl-LTE4 <=> acetyl-CoA + leukotriene E4 in the cytosol. MAR01088 (EC 2.3.1.-), encoded by ZDHHC6 or HHAT or LPCAT2 or NAT14 or SH3GLB1 or ZDHHC8 or PNPLA3 or NAA10 or PORCN or ZDHHC15 or PLA2G15 or ZDHHC2 or YKT6 or NAT9 or NAA40 or LPCAT3 or NAA50 or NAA60 or LPGAT1 or MBOAT7 or PLAAT2 or NAT10 or ZDHHC4 or ESCO1 or MBOAT2 or NAT8 or LIPT1 or LPCAT1 or ZDHHC7 or ZDHHC5 or ZDHHC1 or ZDHHC12 or ZDHHC3 or ZDHHC19 or NAT16 or ZDHHC16 or ESCO2 or MBOAT1 or LCLAT1 or NAA20 or ZDHHC24 or ZDHHC14 or ZDHHC21 or LPCAT4 or ZDHHC13 or ZDHHC22 or MBOAT4 or ZDHHC20 or DGAT2L6 or ZDHHC23 or SATL1 or ZDHHC17 or ZDHHC9 or ZDHHC11 or GLYATL3 or ZDHHC18 or ZDHHC11B or NAA80. PMID 9870464, 9755286, 10833489, 9526099.
- H+ + leukotriene E4 => 11-trans-LTE4 in the cytosol. MAR01087, no gene assigned.
- CoA + H+ + N-acetyl-LTE4 <=> acetyl-CoA + leukotriene E4 in the nucleus. MAR01091 (EC 2.3.1.-), encoded by ZDHHC6 or HHAT or LPCAT2 or NAT14 or SH3GLB1 or ZDHHC8 or PNPLA3 or NAA10 or PORCN or ZDHHC15 or PLA2G15 or ZDHHC2 or YKT6 or NAT9 or NAA40 or LPCAT3 or NAA50 or NAA60 or LPGAT1 or MBOAT7 or PLAAT2 or NAT10 or ZDHHC4 or ESCO1 or MBOAT2 or NAT8 or LIPT1 or LPCAT1 or ZDHHC7 or ZDHHC5 or ZDHHC1 or ZDHHC12 or ZDHHC3 or ZDHHC19 or NAT16 or ZDHHC16 or ESCO2 or MBOAT1 or LCLAT1 or NAA20 or ZDHHC24 or ZDHHC14 or ZDHHC21 or LPCAT4 or ZDHHC13 or ZDHHC22 or MBOAT4 or ZDHHC20 or DGAT2L6 or ZDHHC23 or SATL1 or ZDHHC17 or ZDHHC9 or ZDHHC11 or GLYATL3 or ZDHHC18 or ZDHHC11B or NAA80. PMID 9870464, 9755286, 10833489, 9526099.
- 5,6-epoxytetraene + H2O + NADP+ <=> H+ + leukotriene A4 + NADPH + O2 in the cytosol. MAR01093 (EC 1.13.11.31, 1.13.11.34), encoded by ALOX5 or ALOX12. PMID 10224163, 9870464, 11323741.
- H2O + leukotriene A4 => leukotriene B4 in the cytosol. MAR01080 (EC 3.3.2.6, 3.4.11.6), encoded by LTA4H or RNPEP. PMID 6490615, 2995393.
- leukotriene B4 + NAD+ => 12-keto-LTB4 + H+ + NADH in the cytosol. MAR01100 (EC 1.1.1.184), encoded by DHRS4 or CBR1 or CBR3. PMID 9862787, 11368003, 9799565.
- 12-keto-LTB4 + H+ + NADPH + O2 => 12-oxo-20-hydroxy-LTB4 + H2O + NADP+ in the cytosol. MAR01107 (EC 1.14.13.30), encoded by CYP4F11 or CYP4F22 or CYP4F2 or CYP4F8 or CYP4F3. PMID 9799565, 9862787, 11368003.
- 12-oxo-20-hydroxy-LTB4 + H+ + NADPH + O2 => 12-oxo-20-dihydroxy-LTB4 + H2O + NADP+ in the cytosol. MAR01109 (EC 1.14.13.30), encoded by CYP4F11 or CYP4F22 or CYP4F2 or CYP4F8 or CYP4F3. PMID 9799565, 9862787, 11368003.
- 12-oxo-20-dihydroxy-LTB4 + H+ + NADPH + O2 => 12-oxo-20-trihydroxy-LTB4 + H2O + NADP+ in the cytosol. MAR01111 (EC 1.14.13.30), encoded by CYP4F11 or CYP4F22 or CYP4F2 or CYP4F8 or CYP4F3. PMID 9799565, 9862787, 11368003.
- 12-oxo-20-carboxy-LTB4 + H+ + H2O <=> 12-oxo-20-trihydroxy-LTB4 in the cytosol. MAR01114, no gene assigned. PMID 9799565, 9862787, 11368003.
- 12,20-dioxo-LTB4 + H2O <=> 12-oxo-20-dihydroxy-LTB4 in the cytosol. MAR01113, no gene assigned. PMID 9799565, 9862787, 11368003.
- 12-keto-LTB4 + GSH <=> 12-oxo-c-LTB3 in the cytosol. MAR01119 (EC 2.5.1.18), encoded by MGST1 or GSTO2 or GSTP1 or MGST2 or GSTT2 or GSTZ1 or GSTT2B or GSTM1 or GSTM5 or GSTM3 or MGST3 or PTGES or GSTO1 or HPGDS or GSTM4 or GSTA4 or GSTA3 or GSTA5 or GSTK1 or GSTM2 or GSTA1 or GSTA2. PMID 8244977.
- 10,11-dihydro-12R-hydroxy-LTC4 + NADP+ <=> 12-oxo-c-LTB3 + H+ + NADPH in the cytosol. MAR01123 (EC 1.1.1.184), encoded by DHRS4 or CBR1 or CBR3. PMID 8244977.
- 12-keto-LTB4 + H+ + NADH => 10,11-dihydro-12-oxo-LTB4 + NAD+ in the cytosol. MAR01228 (EC 1.3.1.-), encoded by PTGR1 or HSD17B12 or TECRL. PMID 9862787, 8244977.
- 10,11-dihydro-12-oxo-LTB4 + H+ + NADPH => 10,11-dihydro-LTB4 + NADP+ in the cytosol. MAR01231 (EC 1.1.1.184), encoded by DHRS4 or CBR1 or CBR3. PMID 9862787, 8244977.
- 10,11-dihydro-LTB4 + H+ + NADPH + O2 => 20-OH-10,11-dihydro-LTB4 + H2O + NADP+ in the cytosol. MAR01234 (EC 1.14.13.30), encoded by CYP4F11 or CYP4F22 or CYP4F2 or CYP4F8 or CYP4F3. PMID 9862787, 8244977. Closed in the default model.
- 20-OH-10,11-dihydro-LTB4 + H+ + NADPH + O2 => 10,11-dihydro-20-dihydroxy-LTB4 + H2O + NADP+ in the cytosol. MAR01236 (EC 1.14.13.30), encoded by CYP4F11 or CYP4F22 or CYP4F2 or CYP4F8 or CYP4F3. PMID 9862787, 8244977. Closed in the default model.
- 10,11-dihydro-20-dihydroxy-LTB4 + H+ + NADPH + O2 => 10,11-dihydro-20-trihydroxy-LTB4 + H2O + NADP+ in the cytosol. MAR01238 (EC 1.14.13.30), encoded by CYP4F11 or CYP4F22 or CYP4F2 or CYP4F8 or CYP4F3. PMID 9862787, 8244977. Closed in the default model.
- 10,11-dihydro-20-trihydroxy-LTB4 => 20-COOH-10,11-dihydro-LTB4 + H+ + H2O in the cytosol. MAR01241, no gene assigned. Closed in the default model.
- 20-COOH-10,11-dihydro-LTB4 + NADP+ => 20-COOH-LTB4 + H+ + NADPH in the cytosol. MAR01244 (EC 1.1.1.184), encoded by DHRS4 or CBR1 or CBR3. PMID 9862787, 8847485. Closed in the default model.
- 20-COOH-LTB4 + 2 H+ + NADH <=> 20-oxo-LTB4 + H2O + NAD+ in the cytosol. MAR01132 (EC 1.2.1.3), encoded by ALDH3A2 or ALDH2 or ALDH1B1 or ALDH9A1 or ALDH7A1. PMID 9799565, 9862787, 11368003.
- 20-OH-LTB4 + NAD+ <=> 20-oxo-LTB4 + H+ + NADH in the cytosol. MAR01129 (EC 1.1.1.1), encoded by ADHFE1 or ADH6 or ADH1A or ADH7 or ADH1B or ADH5 or ADH4 or ADH1C. PMID 9862787, 11368003, 9799565.
- 20-COOH-LTB4 + ATP + CoA => 20-CoA-20-oxo-LTB4 + AMP + PPi in the cytosol. MAR01248 (EC 6.2.1.3), encoded by ACSL4 or ACSBG1 or ACSL3 or ACSBG2 or SLC27A2 or ACSL1 or ACSL6 or ACSL5 or MEIKIN. PMID 9784915. Closed in the default model.
- 10,11-dihydro-LTB4-CoA + AMP + PPi <=> 10,11-dihydro-LTB4 + ATP + CoA in the cytosol. MAR01263 (EC 6.2.1.3), encoded by ACSL4 or ACSBG1 or ACSL3 or ACSBG2 or SLC27A2 or ACSL1 or ACSL6 or ACSL5 or MEIKIN. PMID 9784915.
- H+ + leukotriene B4 + NADPH + O2 => 20-OH-LTB4 + H2O + NADP+ in the cytosol. MAR01126 (EC 1.14.13.30), encoded by CYP4F11 or CYP4F22 or CYP4F2 or CYP4F8 or CYP4F3.
- 20-OH-LTB4 + H+ + NADPH + O2 => 20-dihydroxy-LTB4 + H2O + NADP+ in the cytosol. MAR01137 (EC 1.14.13.30), encoded by CYP4F11 or CYP4F22 or CYP4F2 or CYP4F8 or CYP4F3. PMID 9799565, 9862787, 11368003.
- 20-dihydroxy-LTB4 + H+ + NADPH + O2 => 20-trihydroxy-LTB4 + H2O + NADP+ in the cytosol. MAR01139 (EC 1.14.13.30), encoded by CYP4F11 or CYP4F22 or CYP4F2 or CYP4F8 or CYP4F3. PMID 9799565, 9862787, 11368003.
- GSH + leukotriene A4 => leukotriene C4 in the cytosol. MAR01081 (EC 4.4.1.20), encoded by LTC4S. PMID 8052639, 7937884.
- H2O + leukotriene C4 => glutamate + LTD4 in the cytosol. MAR04796 (EC 2.3.2.2), encoded by GGT5 or GGT1 or GGTLC2 or GGT7 or GGT2P or GGT6 or GGTLC3. PMID 1968061. Closed in the default model.
- H2O + leukotriene A4 => 12-epi-LTB4 in the cytosol. MAR01092, no gene assigned.
- H+ + leukotriene A4 + NADPH + O2 => 5,6-epoxytetraene + H2O + NADP+ in the nucleus. MAR01096 (EC 1.13.11.31, 1.13.11.34), encoded by ALOX5 or ALOX12. PMID 10224163, 9870464, 11323741. Closed in the default model.
- 13,14-dihydro-15-oxo-lipoxin A4 + NADP+ <=> 15-oxo-lipoxin A4 + H+ + NADPH in the cytosol. MAR01098 (EC 1.1.1.-), encoded by HSD17B14 or HSD3B7 or DHRS2 or HTATIP2 or RDH10 or MDH1B or RDH12 or CBR4 or CTBP1 or RDH13 or BDH2 or HSD11B1L or SDR9C7 or SDR16C5 or HSD11B2 or SDR42E2 or SDR42E1 or WWOX or AKR1C1 or ADH5 or AKR1B10 or HSD17B11 or AKR1C4 or HSD17B8 or AKR1B15 or RDH14. PMID 10837478.
- 15-oxo-lipoxin A4 + H+ + NADH <=> lipoxin A4 + NAD+ in the cytosol. MAR01097 (EC 1.1.1.141), encoded by HPGD.
- 13,14-dihydro-15-oxo-lipoxin A4 + H+ + NADPH <=> 13,14-dihydro-lipoxin A4 + NADP+ in the cytosol. MAR01099 (EC 1.1.1.141), encoded by HPGD.
- leukotriene B4 + NAD+ => 12-keto-LTB4 + H+ + NADH in the mitochondria. MAR01101 (EC 1.1.1.184), encoded by DHRS4 or CBR1 or CBR3. PMID 9862787, 11368003, 9799565. Closed in the default model.
- 12-keto-LTB4 + GSH <=> 12-oxo-c-LTB3 in the mitochondria. MAR01120 (EC 2.5.1.18), encoded by MGST1 or GSTO2 or GSTP1 or MGST2 or GSTT2 or GSTZ1 or GSTT2B or GSTM1 or GSTM5 or GSTM3 or MGST3 or PTGES or GSTO1 or HPGDS or GSTM4 or GSTA4 or GSTA3 or GSTA5 or GSTK1 or GSTM2 or GSTA1 or GSTA2. PMID 8244977.
- 10,11-dihydro-12R-hydroxy-LTC4 + NADP+ <=> 12-oxo-c-LTB3 + H+ + NADPH in the mitochondria. MAR01124 (EC 1.1.1.184), encoded by DHRS4 or CBR1 or CBR3. PMID 8244977.
- 12-keto-LTB4 + H+ + NADH => 10,11-dihydro-12-oxo-LTB4 + NAD+ in the mitochondria. MAR01229 (EC 1.3.1.-), encoded by PTGR1 or HSD17B12 or TECRL. PMID 9862787, 8244977. Closed in the default model.
- 10,11-dihydro-12-oxo-LTB4 + H+ + NADPH => 10,11-dihydro-LTB4 + NADP+ in the mitochondria. MAR01232 (EC 1.1.1.184), encoded by DHRS4 or CBR1 or CBR3. PMID 9862787, 8244977. Closed in the default model.
- leukotriene B4 + NADP+ => 12-keto-LTB4 + H+ + NADPH in the mitochondria. MAR01102 (EC 1.1.1.184), encoded by DHRS4 or CBR1 or CBR3. PMID 7929234, 1326548.
- leukotriene B4 + NAD+ => 12-keto-LTB4 + H+ + NADH in the endoplasmic reticulum. MAR01103 (EC 1.1.1.184), encoded by DHRS4 or CBR1 or CBR3. PMID 9862787, 11368003, 9799565.
- 12-keto-LTB4 + H+ + NADPH + O2 => 12-oxo-20-hydroxy-LTB4 + H2O + NADP+ in the endoplasmic reticulum. MAR01108 (EC 1.14.13.30), encoded by CYP4F11 or CYP4F22 or CYP4F2 or CYP4F8 or CYP4F3. PMID 9799565, 9862787, 11368003.
- 12-oxo-20-hydroxy-LTB4 + H+ + NADPH + O2 => 12-oxo-20-dihydroxy-LTB4 + H2O + NADP+ in the endoplasmic reticulum. MAR01110 (EC 1.14.13.30), encoded by CYP4F11 or CYP4F22 or CYP4F2 or CYP4F8 or CYP4F3. PMID 9799565, 9862787, 11368003.
- 12-oxo-20-dihydroxy-LTB4 + H+ + NADPH + O2 => 12-oxo-20-trihydroxy-LTB4 + H2O + NADP+ in the endoplasmic reticulum. MAR01112 (EC 1.14.13.30), encoded by CYP4F11 or CYP4F22 or CYP4F2 or CYP4F8 or CYP4F3. PMID 9799565, 9862787, 11368003.
- 12-oxo-20-carboxy-LTB4 + H+ + H2O <=> 12-oxo-20-trihydroxy-LTB4 in the endoplasmic reticulum. MAR01115, no gene assigned. PMID 9799565, 9862787, 11368003.
- 12-keto-LTB4 + GSH <=> 12-oxo-c-LTB3 in the endoplasmic reticulum. MAR01121 (EC 2.5.1.18), encoded by MGST1 or GSTO2 or GSTP1 or MGST2 or GSTT2 or GSTZ1 or GSTT2B or GSTM1 or GSTM5 or GSTM3 or MGST3 or PTGES or GSTO1 or HPGDS or GSTM4 or GSTA4 or GSTA3 or GSTA5 or GSTK1 or GSTM2 or GSTA1 or GSTA2. PMID 8244977.
- leukotriene B4 + NADP+ => 12-keto-LTB4 + H+ + NADPH in the peroxisome. MAR01105 (EC 1.1.1.184), encoded by DHRS4 or CBR1 or CBR3. PMID 7929234, 1326548.
- 12-keto-LTB4 + GSH <=> 12-oxo-c-LTB3 in the peroxisome. MAR01122 (EC 2.5.1.18), encoded by MGST1 or GSTO2 or GSTP1 or MGST2 or GSTT2 or GSTZ1 or GSTT2B or GSTM1 or GSTM5 or GSTM3 or MGST3 or PTGES or GSTO1 or HPGDS or GSTM4 or GSTA4 or GSTA3 or GSTA5 or GSTK1 or GSTM2 or GSTA1 or GSTA2. PMID 8244977.
- 10,11-dihydro-12R-hydroxy-LTC4 + NADP+ <=> 12-oxo-c-LTB3 + H+ + NADPH in the peroxisome. MAR01125 (EC 1.1.1.184), encoded by DHRS4 or CBR1 or CBR3. PMID 8244977.
- 12-keto-LTB4 + H+ + NADH => 10,11-dihydro-12-oxo-LTB4 + NAD+ in the peroxisome. MAR01230 (EC 1.3.1.-), encoded by PTGR1 or HSD17B12 or TECRL. PMID 9862787, 8244977.
- 10,11-dihydro-12-oxo-LTB4 + H+ + NADPH => 10,11-dihydro-LTB4 + NADP+ in the peroxisome. MAR01233 (EC 1.1.1.184), encoded by DHRS4 or CBR1 or CBR3. PMID 9862787, 8244977. Closed in the default model.
- 10,11-dihydro-12-epi-LTB4 + NADP+ <=> 10,11-dihydro-12-oxo-LTB4 + H+ + NADPH in the peroxisome. MAR01282 (EC 1.1.1.184), encoded by DHRS4 or CBR1 or CBR3.
- leukotriene B4 + NAD+ => 12-keto-LTB4 + H+ + NADH in the peroxisome. MAR01106 (EC 1.1.1.184), encoded by DHRS4 or CBR1 or CBR3. PMID 9862787, 11368003, 9799565. Closed in the default model.
- 12-oxo-10,11-dihydro-20-COOH-LTB4 + NADP+ <=> 12-oxo-20-carboxy-LTB4 + H+ + NADPH in the cytosol. MAR01116 (EC 1.1.1.184), encoded by DHRS4 or CBR1 or CBR3. PMID 8244977, 9862787.
- 12-oxo-10,11-dihydro-20-COOH-LTB4 + NADP+ <=> 12-oxo-20-carboxy-LTB4 + H+ + NADPH in the endoplasmic reticulum. MAR01117 (EC 1.1.1.184), encoded by DHRS4 or CBR1 or CBR3. PMID 8244977, 9862787.
- H+ + leukotriene B4 + NADPH + O2 => 20-OH-LTB4 + H2O + NADP+ in the mitochondria. MAR01127 (EC 1.14.13.30), encoded by CYP4F11 or CYP4F22 or CYP4F2 or CYP4F8 or CYP4F3.
- 20-OH-LTB4 + NAD+ <=> 20-oxo-LTB4 + H+ + NADH in the mitochondria. MAR01130 (EC 1.1.1.1), encoded by ADHFE1 or ADH6 or ADH1A or ADH7 or ADH1B or ADH5 or ADH4 or ADH1C. PMID 9862787, 11368003, 9799565.
- 20-COOH-LTB4 + 2 H+ + NADH <=> 20-oxo-LTB4 + H2O + NAD+ in the mitochondria. MAR01133 (EC 1.2.1.3), encoded by ALDH3A2 or ALDH2 or ALDH1B1 or ALDH9A1 or ALDH7A1. PMID 9799565, 9862787, 11368003.
- H+ + leukotriene B4 + NADPH + O2 => 20-OH-LTB4 + H2O + NADP+ in the endoplasmic reticulum. MAR01128 (EC 1.14.13.30), encoded by CYP4F11 or CYP4F22 or CYP4F2 or CYP4F8 or CYP4F3. Closed in the default model.
- 20-OH-LTB4 + NAD+ => 20-oxo-LTB4 + H+ + NADH in the endoplasmic reticulum. MAR01131 (EC 1.1.1.1), encoded by ADHFE1 or ADH6 or ADH1A or ADH7 or ADH1B or ADH5 or ADH4 or ADH1C. PMID 9862787, 11368003, 9799565. Closed in the default model.
- 20-OH-LTB4 + H+ + NADPH + O2 => 20-dihydroxy-LTB4 + H2O + NADP+ in the endoplasmic reticulum. MAR01138 (EC 1.14.13.30), encoded by CYP4F11 or CYP4F22 or CYP4F2 or CYP4F8 or CYP4F3. PMID 9799565, 9862787, 11368003. Closed in the default model.
- 20-dihydroxy-LTB4 => 20-oxo-LTB4 + H2O in the endoplasmic reticulum. MAR01136, no gene assigned. PMID 9799565, 9862787, 11368003. Closed in the default model.
- 20-dihydroxy-LTB4 + H+ + NADPH + O2 => 20-trihydroxy-LTB4 + H2O + NADP+ in the endoplasmic reticulum. MAR01140 (EC 1.14.13.30), encoded by CYP4F11 or CYP4F22 or CYP4F2 or CYP4F8 or CYP4F3. PMID 9799565, 9862787, 11368003. Closed in the default model.
- 20-COOH-LTB4 + 2 H+ + NADH => 20-oxo-LTB4 + H2O + NAD+ in the endoplasmic reticulum. MAR01134 (EC 1.2.1.3), encoded by ALDH3A2 or ALDH2 or ALDH1B1 or ALDH9A1 or ALDH7A1. PMID 9799565, 9862787, 11368003. Closed in the default model.
- 20-COOH-LTB4 + H+ + H2O => 20-trihydroxy-LTB4 in the endoplasmic reticulum. MAR01142, no gene assigned. PMID 9799565, 9862787, 11368003. Closed in the default model.
- 5-oxo-6-trans-LTB4 + H+ + NADPH <=> 6-trans-LTB4 + NADP+ in the cytosol. MAR01146 (EC 1.1.1.184), encoded by DHRS4 or CBR1 or CBR3. PMID 9694844.
- 5-oxo-6-trans-LTB4 + H+ + NADPH <=> 6-trans-LTB4 + NADP+ in the mitochondria. MAR01147 (EC 1.1.1.184), encoded by DHRS4 or CBR1 or CBR3. PMID 9694844.
- 5-oxo-6-trans-LTB4 + H+ + NADPH <=> 6-trans-LTB4 + NADP+ in the peroxisome. MAR01148 (EC 1.1.1.184), encoded by DHRS4 or CBR1 or CBR3. PMID 9694844.
- 5-oxo-6-trans-LTB4 + H+ + NADPH <=> 6,7-dihydro-5-oxo-LTB4 + NADP+ in the cytosol. MAR01149, encoded by CYP3A43 or CYP2D6 or CYP3A5 or CYP2C18 or CYP2E1 or CYP2J2 or CYP19A1 or CYP1B1 or CYP2C9 or CYP2C8 or CYP1A1 or CYP1A2 or CYP4B1 or CYP2U1 or CYP3A4 or CYP3A7 or CYP2S1 or CYP4F11 or CYP4Z1 or CYP4F12 or CYP4X1 or CYP4F8 or CYP2B6 or CYP2F1 or CYP2A13 or CYP2A7 or CYP2A6 or CYP3A7-CYP3A51P.
- 6,7-dihydro-5-oxo-LTB4 + H+ + NADPH <=> 6,7-dihydro-LTB4 + NADP+ in the cytosol. MAR01153 (EC 1.14.14.1), encoded by CYP3A43 or CYP2D6 or CYP3A5 or CYP2C18 or CYP2E1 or CYP2J2 or CYP19A1 or CYP1B1 or CYP2C9 or CYP2C8 or CYP1A1 or CYP1A2 or CYP4B1 or CYP2U1 or CYP3A4 or CYP3A7 or CYP2C19 or CYP2S1 or CYP4F11 or CYP4Z1 or CYP4F12 or CYP4X1 or CYP4F8 or CYP2B6 or CYP2F1 or CYP2A13 or CYP2A7 or CYP2A6 or CYP3A7-CYP3A51P. PMID 9694844.
- 5-oxo-12(R)-hydroxy-eicosa-(8E,10E,14Z)-trienoyl-CoA + AMP + PPi <=> 6,7-dihydro-5-oxo-LTB4 + ATP + CoA in the cytosol. MAR01157 (EC 6.2.1.3), encoded by ACSL4 or ACSBG1 or ACSL3 or ACSBG2 or SLC27A2 or ACSL1 or ACSL6 or ACSL5 or MEIKIN. PMID 9784915.
- 5-oxo-6-trans-LTB4 + H+ + NADPH <=> 6,7-dihydro-5-oxo-LTB4 + NADP+ in the mitochondria. MAR01150, encoded by CYP3A43 or CYP2D6 or CYP3A5 or CYP2C18 or CYP2E1 or CYP2J2 or CYP19A1 or CYP1B1 or CYP2C9 or CYP2C8 or CYP1A1 or CYP1A2 or CYP4B1 or CYP2U1 or CYP3A4 or CYP3A7 or CYP2S1 or CYP4F11 or CYP4Z1 or CYP4F12 or CYP4X1 or CYP4F8 or CYP2B6 or CYP2F1 or CYP2A13 or CYP2A7 or CYP2A6 or CYP3A7-CYP3A51P.
- 6,7-dihydro-5-oxo-LTB4 + H+ + NADPH <=> 6,7-dihydro-LTB4 + NADP+ in the mitochondria. MAR01154 (EC 1.14.14.1), encoded by CYP3A43 or CYP2D6 or CYP3A5 or CYP2C18 or CYP2E1 or CYP2J2 or CYP19A1 or CYP1B1 or CYP2C9 or CYP2C8 or CYP1A1 or CYP1A2 or CYP4B1 or CYP2U1 or CYP3A4 or CYP3A7 or CYP2C19 or CYP2S1 or CYP4F11 or CYP4Z1 or CYP4F12 or CYP4X1 or CYP4F8 or CYP2B6 or CYP2F1 or CYP2A13 or CYP2A7 or CYP2A6 or CYP3A7-CYP3A51P. PMID 9694844.
- 5-oxo-6-trans-LTB4 + H+ + NADPH <=> 6,7-dihydro-5-oxo-LTB4 + NADP+ in the endoplasmic reticulum. MAR01151, encoded by CYP3A43 or CYP2D6 or CYP3A5 or CYP2C18 or CYP2E1 or CYP2J2 or CYP19A1 or CYP1B1 or CYP2C9 or CYP2C8 or CYP1A1 or CYP1A2 or CYP4B1 or CYP2U1 or CYP3A4 or CYP3A7 or CYP2S1 or CYP4F11 or CYP4Z1 or CYP4F12 or CYP4X1 or CYP4F8 or CYP2B6 or CYP2F1 or CYP2A13 or CYP2A7 or CYP2A6 or CYP3A7-CYP3A51P.
- 6,7-dihydro-5-oxo-LTB4 + H+ + NADPH <=> 6,7-dihydro-LTB4 + NADP+ in the endoplasmic reticulum. MAR01155 (EC 1.14.14.1), encoded by CYP3A43 or CYP2D6 or CYP3A5 or CYP2C18 or CYP2E1 or CYP2J2 or CYP19A1 or CYP1B1 or CYP2C9 or CYP2C8 or CYP1A1 or CYP1A2 or CYP4B1 or CYP2U1 or CYP3A4 or CYP3A7 or CYP2C19 or CYP2S1 or CYP4F11 or CYP4Z1 or CYP4F12 or CYP4X1 or CYP4F8 or CYP2B6 or CYP2F1 or CYP2A13 or CYP2A7 or CYP2A6 or CYP3A7-CYP3A51P. PMID 9694844.
- 5-oxo-6-trans-LTB4 + H+ + NADPH <=> 6,7-dihydro-5-oxo-LTB4 + NADP+ in the peroxisome. MAR01152, encoded by CYP3A43 or CYP2D6 or CYP3A5 or CYP2C18 or CYP2E1 or CYP2J2 or CYP19A1 or CYP1B1 or CYP2C9 or CYP2C8 or CYP1A1 or CYP1A2 or CYP4B1 or CYP2U1 or CYP3A4 or CYP3A7 or CYP2S1 or CYP4F11 or CYP4Z1 or CYP4F12 or CYP4X1 or CYP4F8 or CYP2B6 or CYP2F1 or CYP2A13 or CYP2A7 or CYP2A6 or CYP3A7-CYP3A51P.
- 6,7-dihydro-5-oxo-LTB4 + H+ + NADPH <=> 6,7-dihydro-LTB4 + NADP+ in the peroxisome. MAR01156 (EC 1.14.14.1), encoded by CYP3A43 or CYP2D6 or CYP3A5 or CYP2C18 or CYP2E1 or CYP2J2 or CYP19A1 or CYP1B1 or CYP2C9 or CYP2C8 or CYP1A1 or CYP1A2 or CYP4B1 or CYP2U1 or CYP3A4 or CYP3A7 or CYP2C19 or CYP2S1 or CYP4F11 or CYP4Z1 or CYP4F12 or CYP4X1 or CYP4F8 or CYP2B6 or CYP2F1 or CYP2A13 or CYP2A7 or CYP2A6 or CYP3A7-CYP3A51P. PMID 9694844.
- 5-oxo-12(R)-hydroxy-eicosa-(8E,10E,14Z)-trienoyl-CoA + AMP + PPi => 6,7-dihydro-5-oxo-LTB4 + ATP + CoA in the mitochondria. MAR01158 (EC 6.2.1.3), encoded by ACSL4 or ACSBG1 or ACSL3 or ACSBG2 or SLC27A2 or ACSL1 or ACSL6 or ACSL5 or MEIKIN. PMID 9784915. Closed in the default model.
- 5-oxo-12(R)-hydroxy-eicosa-(8E,10E,14Z)-trienoyl-CoA + AMP + PPi => 6,7-dihydro-5-oxo-LTB4 + ATP + CoA in the endoplasmic reticulum. MAR01159 (EC 6.2.1.3), encoded by ACSL4 or ACSBG1 or ACSL3 or ACSBG2 or SLC27A2 or ACSL1 or ACSL6 or ACSL5 or MEIKIN. PMID 9784915. Closed in the default model.
- 5-oxo-12(R)-hydroxy-eicosa-(8E,10E,14Z)-trienoyl-CoA + AMP + PPi => 6,7-dihydro-5-oxo-LTB4 + ATP + CoA in the peroxisome. MAR01160 (EC 6.2.1.3), encoded by ACSL4 or ACSBG1 or ACSL3 or ACSBG2 or SLC27A2 or ACSL1 or ACSL6 or ACSL5 or MEIKIN. PMID 9784915. Closed in the default model.

Subsystem: Leukotriene metabolism